Fatty Acid Metabolism in an organism or community that the file does not name
Subsystem of SRR9275155.asm1 (Gibbons-Lab/2021_microbiome_course_data), a genome-scale metabolic model of an organism or community that the file does not name. It holds 30 reactions and 10 genes.
The model file names no subsystems; reactions are grouped by the subsystem or pathway that their identifiers have in BiGG, VMH, KEGG or MetaCyc, so a group may be only a fragment of its pathway.

1. Linoleoyl-CoA hydrolase (18:2(9Z,12Z)), EC 3.1.2.2
   H2O + Linoleic coenzyme A → CoA + H+ + Linoleic acid (all cis C18:2) n-6  (cytosol)

2. Fatty acid  CoA ligase  tetradecenoate, EC 6.2.1.3
   ATP + CoA + Tetradecenoate (n-C14:1) → AMP + Diphosphate + Tetradecenoyl-CoA (n-C14:1CoA)  (cytosol)
   Genes: k141_105_9 or k141_139_47 or k141_143_19 or k141_69_52 or k141_84_55

3. Fatty acid  CoA ligase  hexanoate
   ATP + CoA + Hexanoate (n-C6:0) → AMP + Hexanoyl-CoA (n-C6:0CoA) + Diphosphate  (cytosol)
   Genes: k141_139_47

4. Fatty acid  CoA ligase  heptanoate transport via vectoral Co A coupling
   ATP [cytosol] + CoA [cytosol] + H+ [periplasm] + Heptanoate [periplasm] → AMP [cytosol] + H+ [cytosol] + Heptanoyl-COA [cytosol] + Diphosphate [cytosol]
   Genes: k141_139_47 or k141_49_4

5. Acyl CoA dehydrogenase  heptanoyl CoA
   FAD + Heptanoyl-COA + 2 H+ ⇌ FADH2 + Hep 2 enoyl CoA  (cytosol)

6. Fatty acid CoA thioesterase  heptanoate
   H2O + Heptanoyl-COA → CoA + H+ + Heptanoate  (cytosol)

7. Acyl-CoA synthetase (7:0)
   ATP + CoA + Heptanoate → AMP + Heptanoyl-COA + Diphosphate  (cytosol)
   Genes: k141_105_9 or k141_139_47

8. Fatty acid  CoA ligase  Phenyl pentanoate transport via vectoral Co A coupling
   ATP [cytosol] + CoA [cytosol] + H+ [periplasm] + 5 phenylvaleric acid [periplasm] → AMP [cytosol] + H+ [cytosol] + Diphosphate [cytosol] + Phenyl Pentanoyl CoA Phe C50CoA [cytosol]
   Genes: k141_139_47 or k141_49_4

9. Acyl CoA dehydrogenase  Phenylpentanoyl CoA
   FAD + Phenyl Pentanoyl CoA Phe C50CoA + 2 H+ ⇌ FADH2 + Phenyl pent 2 enoyl CoA  (cytosol)

10. Fatty acid  CoA ligase  Phenyl hexanoate transport via vectoral Co A coupling
   ATP [cytosol] + CoA [cytosol] + H+ [periplasm] + 6 Phenylhexanoic acid [periplasm] → AMP [cytosol] + H+ [cytosol] + Phenyl Hexanoyl CoA Phe C160CoA [cytosol] + Diphosphate [cytosol]
   Genes: k141_139_47 or k141_49_4

11. Acyl CoA dehydrogenase  Phenylhexanoyl CoA
   FAD + Phenyl Hexanoyl CoA Phe C160CoA + 2 H+ ⇌ FADH2 + Phenyl hexa 2 enoyl CoA  (cytosol)

12. Fatty acid  CoA ligase  Phenyl heptanoate transport via vectoral Co A coupling
   ATP [cytosol] + CoA [cytosol] + H+ [periplasm] + 7 Phenylheptanoic acid [periplasm] → AMP [cytosol] + H+ [cytosol] + Phenyl Heptanoyl CoA Phe C70CoA [cytosol] + Diphosphate [cytosol]
   Genes: k141_139_47 or k141_49_4

13. Acyl CoA dehydrogenase  Phenylheptanoyl CoA
   FAD + Phenyl Heptanoyl CoA Phe C70CoA + 2 H+ ⇌ FADH2 + Phenyl hepta 2 enoyl CoA  (cytosol)

14. Fatty acid  CoA ligase  Phenyl octanoate transport via vectoral Co A coupling
   ATP [cytosol] + CoA [cytosol] + H+ [periplasm] + 8 Phenyloctanoic acid [periplasm] → AMP [cytosol] + H+ [cytosol] + Phenyl Octanoyl CoA Phe C80CoA [cytosol] + Diphosphate [cytosol]
   Genes: k141_139_47 or k141_49_4

15. Acyl CoA dehydrogenase  Phenyloctanoyl CoA
   FAD + Phenyl Octanoyl CoA Phe C80CoA + 2 H+ ⇌ FADH2 + Phenyl octa 2 enoyl CoA  (cytosol)

16. Palmitoyl Coenzyme A Hydrolase
   H2O + Vaccenyl coenzyme A → CoA + H+ + Vaccenic acid  (cytosol)

17. Malonyl-CoA Decarboxylase cytoplasmic, EC 4.1.1.9
   H+ + Malonyl CoA → Acetyl-CoA + CO2  (cytosol)
   Genes: k141_177_1 and k141_44_13

18. Fatty acid synthase  n C80   lumped reaction, EC 2.3.1.85
   Acetyl-CoA + 8 H+ + 3 Malonyl CoA + 6 NADPH → 3 CO2 + 4 CoA + 2 H2O + 6 NADP+ + Octanoate (n-C8:0)  (cytosol)
   Genes: k141_153_8

19. Fatty acid synthase  n C100, EC 2.3.1.85
   3 H+ + Malonyl CoA + 2 NADPH + Octanoate (n-C8:0) → CO2 + CoA + Decanoate (n-C10:0) + H2O + 2 NADP+  (cytosol)
   Genes: k141_153_8

20. Fatty acid synthase  n C120, EC 2.3.1.85
   Decanoate (n-C10:0) + 3 H+ + Malonyl CoA + 2 NADPH → CO2 + CoA + Dodecanoate (n-C12:0) + H2O + 2 NADP+  (cytosol)
   Genes: k141_153_8

21. Fatty acid synthase  n C140, EC 2.3.1.85
   Dodecanoate (n-C12:0) + 3 H+ + Malonyl CoA + 2 NADPH → CO2 + CoA + H2O + 2 NADP+ + Tetradecanoate (n-C14:0)  (cytosol)
   Genes: k141_153_8 or k141_50_87

22. Fatty acid synthase  n C160, EC 2.3.1.85
   3 H+ + Malonyl CoA + 2 NADPH + Tetradecanoate (n-C14:0) → CO2 + CoA + H2O + Hexadecanoate (n-C16:0) + 2 NADP+  (cytosol)
   Genes: k141_153_8

23. Fatty acid synthase  n C180, EC 2.3.1.85
   3 H+ + Hexadecanoate (n-C16:0) + Malonyl CoA + 2 NADPH → CO2 + CoA + H2O + 2 NADP+ + Octadecanoate (n-C18:0)  (cytosol)
   Genes: k141_153_8

24. Fatty acid synthase  n C181
   4 H+ + Hexadecanoate (n-C16:0) + Malonyl CoA + 3 NADPH + O2 → CO2 + CoA + 3 H2O + 3 NADP+ + Octadecenoate (n-C18:1)  (cytosol)
   Genes: k141_153_8

25. Fatty acid synthase  n C161
   4 H+ + Malonyl CoA + 3 NADPH + O2 + Tetradecanoate (n-C14:0) → CO2 + CoA + 3 H2O + Hexadecenoate (n-C16:1) + 3 NADP+  (cytosol)
   Genes: k141_153_8

26. Long-Chain-Fatty-Acid Coenzyme A Ligase
   ATP + CoA + Dodecanoate (n-C12:0) → AMP + Dodecanoyl-CoA (n-C12:0CoA) + Diphosphate  (cytosol)
   Genes: k141_105_9 or k141_139_47 or k141_143_19 or k141_84_55

27. Fatty acid CoA thioesterase  pentanoate
   H2O + Pentanoyl-CoA → CoA + H+ + Pentanoate  (cytosol)

28. Fatty acid  CoA ligase  pentanoate
   ATP + CoA + Pentanoate → AMP + Diphosphate + Pentanoyl-CoA  (cytosol)
   Genes: k141_139_47

29. Fatty acid CoA thioesterase  nonanoate
   H2O + Nonanoyl CoA → CoA + H+ + Nonanoate  (cytosol)

30. Fatty acid  CoA ligase  nonanoic acid
   ATP + CoA + Nonanoate → AMP + Nonanoyl CoA + Diphosphate  (cytosol)
   Genes: k141_139_47